Metabolic pathways - Brucella suis ZW046 (part 5 of 7)
KEGG pathway bsg01100
Organism: Brucella suis ZW046 (Prokaryotes > Bacteria > Alphaproteobacteria > Brucella)
Projected from a reference pathway through KEGG orthologs, so not all of it need apply to this organism.

## Further reactions
  Phosphoenolpyruvate <=> Pyruvate. ATP + Pyruvate <=> ADP + Phosphoenolpyruvate (R00200, EC 2.7.1.40). Catalysed by pyruvate kinase: IY72_08370, IY72_14010.
  (5S,6S)-6-Amino-5-hydroxycyclohexa-1,3-diene-1-carboxylate <=> (1R,6S)-6-Amino-5-oxocyclohex-2-ene-1-carboxylate (R09707, EC 5.3.3.17). Catalysed by trans-2,3-dihydro-3-hydroxyanthranilate isomerase: IY72_06515.
  5-Oxopentanoate <=> Glutarate. 5-Oxopentanoate + NAD+ + H2O <=> Glutarate + NADH + H+ (R02401, EC 1.2.1.20). Catalysed by succinate-semialdehyde dehydrogenase / glutarate-semialdehyde dehydrogenase: IY72_07510, gabD, IY72_12605, IY72_16370.
  (S)-2-Hydroxyglutarate <=> 2-Oxoglutarate. (S)-2-Hydroxyglutarate + Quinone <=> 2-Oxoglutarate + Hydroquinone (R12217, EC 1.1.5.13). Catalysed by (S)-2-hydroxyglutarate dehydrogenase: IY72_15970.
  Glutarate <=> Glutaryl-CoA. Glutarate + Succinyl-CoA <=> Glutaryl-CoA + Succinate (R13035, EC 2.8.3.-). Catalysed by glutaryl-CoA transferase: IY72_05145, IY72_05150, IY72_11730.
  Glutaryl-CoA <=> Crotonoyl-CoA. Glutaryl-CoA + Electron-transferring flavoprotein <=> Crotonoyl-CoA + Reduced electron-transferring flavoprotein + CO2 (R02488, EC 1.3.8.6). Catalysed by glutaryl-CoA dehydrogenase: IY72_05155.
  Chorismate <=> Isochorismate (R01717, EC 5.4.4.2). Catalysed by isochorismate synthase: IY72_17105.
  D-Lysine <=> 6-Amino-2-oxohexanoate (R13034). Catalysed by D-lysine oxidase: IY72_13745.
  Delta1-Piperideine-2-carboxylate <=> L-Pipecolate. L-Pipecolate + NADP+ <=> Delta1-Piperideine-2-carboxylate + NADPH + H+ (R02203, EC 1.5.1.21). Catalysed by delta1-piperideine-2-carboxylate reductase: IY72_11815.
  L-Pipecolate <=> (S)-2,3,4,5-Tetrahydropyridine-2-carboxylate. (S)-2,3,4,5-Tetrahydropyridine-2-carboxylate <=> L-Pipecolate (R08414). Catalysed by L-pipecolate oxidase: IY72_15460.
  L-2-Aminoadipate 6-semialdehyde <=> L-2-Aminoadipate (R13037). Catalysed by L-aminoadipate-semialdehyde dehydrogenase: IY72_15475.
  2-Oxoadipate <=> (R)-2-Hydroxyglutarate. 2-Oxoadipate + Oxygen <=> (R)-2-Hydroxyglutarate + CO2 (R13011, EC 1.13.11.93). Catalysed by 2-oxoadipate dioxygenase/decarboxylase: IY72_15470.
  Hydroxypyruvate <=> D-Glycerate. D-Glycerate + NAD+ <=> Hydroxypyruvate + NADH + H+ (R01388, EC 1.1.1.26, 1.1.1.81). Catalysed by glyoxylate reductase: IY72_10700; glyoxylate/hydroxypyruvate reductase: IY72_10770.
  D-Glycerate <=> 2-Phospho-D-glycerate. D-Glycerate + ATP <=> 2-Phospho-D-glycerate + ADP (R08572, EC 2.7.1.165). Catalysed by glycerate 2-kinase: IY72_01590.
  2-Phosphoglycolate <=> Glycolate. 2-Phosphoglycolate + H2O <=> Glycolate + Orthophosphate (R01334, EC 3.1.3.18). Catalysed by phosphoglycolate phosphatase: IY72_01275, IY72_04720, IY72_04750.
  Glycolate + Oxygen <=> Glyoxylate + Hydrogen peroxide (R00475, EC 1.1.3.15). Catalysed by glycolate dehydrogenase FAD-linked subunit: IY72_09730, IY72_11510; glycolate dehydrogenase FAD-binding subunit: IY72_09735, IY72_11515; glycolate dehydrogenase iron-sulfur subunit: IY72_09740, IY72_11520.
  Hydroxypyruvate <=> D-Glycerate. D-Glycerate + NADP+ <=> Hydroxypyruvate + NADPH + H+ (R01392, EC 1.1.1.79, 1.1.1.81). Catalysed by glyoxylate/hydroxypyruvate reductase: IY72_10770.
  D-Ribulose 1-phosphate <=> Glycerone phosphate. D-Ribulose 1-phosphate <=> Glycerone phosphate + Glycolaldehyde (R12696, EC 4.1.2.17). Catalysed by L-fuculose-phosphate aldolase: IY72_07685, IY72_16550.
  1-Deoxy-D-xylulose 5-phosphate + Iminoglycine + Thiocarboxy-[sulfur-carrier protein] <=> 2-[(2R,5Z)-2-Carboxy-4-methylthiazol-5(2H)-ylidene]ethyl phosphate. 1-Deoxy-D-xylulose 5-phosphate + Iminoglycine + Thiocarboxy-[sulfur-carrier protein] <=> 2-[(2R,5Z)-2-Carboxy-4-methylthiazol-5(2H)-ylidene]ethyl phosphate + Sulfur-carrier protein + 2 H2O (R10247, EC 2.8.1.10). Catalysed by thiazole synthase: IY72_00905.
  4-Amino-5-hydroxymethyl-2-methylpyrimidine diphosphate + 2-(2-Carboxy-4-methylthiazol-5-yl)ethyl phosphate <=> Thiamin monophosphate. 4-Amino-5-hydroxymethyl-2-methylpyrimidine diphosphate + 2-(2-Carboxy-4-methylthiazol-5-yl)ethyl phosphate <=> Thiamin monophosphate + Diphosphate + CO2 (R10712, EC 2.5.1.3). Catalysed by thiamine-phosphate pyrophosphorylase: IY72_00900, IY72_08185.
  Demethylmenaquinol <=> Menaquinol. Demethylmenaquinol + S-Adenosyl-L-methionine <=> Menaquinol + S-Adenosyl-L-homocysteine (R09736, EC 2.1.1.163). Catalysed by demethylmenaquinone methyltransferase / 2-methoxy-6-polyprenyl-1,4-benzoquinol methylase: IY72_16265.
  D-Xylulose <=> D-Xylulose 5-phosphate. ATP + D-Xylulose <=> ADP + D-Xylulose 5-phosphate (R01639, EC 2.7.1.17). Catalysed by xylulokinase: IY72_02535.
  5-Carboxy-2-pentenoyl-CoA <=> (3S)-3-Hydroxyadipyl-CoA. 5-Carboxy-2-pentenoyl-CoA + H2O <=> (3S)-3-Hydroxyadipyl-CoA (R06942, EC 4.2.1.17). Catalysed by enoyl-CoA hydratase: IY72_07565, IY72_09940, IY72_10735, IY72_11720, IY72_16425; 3-hydroxyacyl-CoA dehydrogenase / enoyl-CoA hydratase / 3-hydroxybutyryl-CoA epimerase: IY72_14930.
  (3S)-3-Hydroxyadipyl-CoA <=> 3-Oxoadipyl-CoA. (3S)-3-Hydroxyadipyl-CoA + NAD+ <=> 3-Oxoadipyl-CoA + NADH + H+ (R06941, EC 1.1.1.157, 1.1.1.35). Catalysed by 3-hydroxybutyryl-CoA dehydrogenase: IY72_07560, IY72_09395, IY72_09945, IY72_11725, IY72_16420; 3-hydroxyacyl-CoA dehydrogenase / enoyl-CoA hydratase / 3-hydroxybutyryl-CoA epimerase: IY72_14930.
  Coproporphyrin III <=> Fe-coproporphyrin III. Fe-coproporphyrin III + 2 H+ <=> Coproporphyrin III + Fe2+ (R11329, EC 4.99.1.9). Catalysed by protoporphyrin/coproporphyrin ferrochelatase: hemH.
  Nicotinate D-ribonucleotide <=> Deamino-NAD+. ATP + Nicotinate D-ribonucleotide <=> Diphosphate + Deamino-NAD+ (R03005, EC 2.7.7.18). Catalysed by nicotinate-nucleotide adenylyltransferase: IY72_08800, IY72_14445.
  Deamino-NAD+ <=> NAD+. ATP + Deamino-NAD+ + Ammonia <=> AMP + Diphosphate + NAD+ (R00189, EC 6.3.1.5). Catalysed by NAD+ synthase: IY72_04780.
  Glycine <=> Iminoglycine. Glycine + Oxygen <=> Iminoglycine + Hydrogen peroxide (R07463, EC 1.4.3.19). Catalysed by glycine oxidase: IY72_00915.
  Oxaloacetate <=> L-Aspartate. L-Aspartate + 2-Oxoglutarate <=> Oxaloacetate + L-Glutamate (R00355, EC 2.6.1.1). Catalysed by aspartate aminotransferase: IY72_07090.
  Glycine <=> 5-Aminolevulinate. Succinyl-CoA + Glycine <=> 5-Aminolevulinate + CoA + CO2 (R00830, EC 2.3.1.37). Catalysed by 5-aminolevulinate synthase: IY72_01425.
  Sirohydrochlorin <=> Siroheme. Siroheme + 2 H+ <=> Fe2+ + Sirohydrochlorin (R02864, EC 4.99.1.4). Catalysed by uroporphyrin-III C-methyltransferase / precorrin-2 dehydrogenase / sirohydrochlorin ferrochelatase: IY72_00740.
  Anthraniloyl-CoA <=> 2-Methylquinolin-4-ol. Anthraniloyl-CoA + 2 Malonyl-CoA <=> 2-Methylquinolin-4-ol + 3 CO2 + 3 CoA (R12049, EC 2.3.1.-). Catalysed by acyl carrier protein: IY72_02070.
  Indoleglycerol phosphate <=> Indole. Indoleglycerol phosphate <=> Indole + D-Glyceraldehyde 3-phosphate (R02340, EC 4.2.1.20). Catalysed by tryptophan synthase alpha chain: trpA; tryptophan synthase beta chain: IY72_10375.
  Acetate <=> Acetyl phosphate. ATP + Acetate <=> ADP + Acetyl phosphate (R00315, EC 2.7.2.1). Catalysed by acetate kinase: IY72_12540.
  Acetate <=> Acetyl-CoA. ATP + Acetate + CoA <=> AMP + Diphosphate + Acetyl-CoA (R00235, EC 6.2.1.1). Catalysed by acetyl-CoA synthetase: IY72_08640, IY72_12875, IY72_14285.
  5,10-Methylenetetrahydrofolate <=> 5-Methyltetrahydrofolate. 5-Methyltetrahydrofolate + NAD+ <=> 5,10-Methylenetetrahydrofolate + NADH + H+ (R07168, EC 1.5.1.54). Catalysed by methylenetetrahydrofolate reductase (NADH): IY72_06880.
  Thiamin monophosphate <=> Thiamine. Thiamin monophosphate + H2O <=> Thiamine + Orthophosphate (R02135, EC 3.1.3.1). Catalysed by alkaline phosphatase: IY72_05690.
  Thiamine <=> Thiamin diphosphate. ATP + Thiamine <=> AMP + Thiamin diphosphate (R00619, EC 2.7.6.2). Catalysed by thiamine pyrophosphokinase: IY72_08400, IY72_14040.
  2-trans,6-trans-Farnesal <=> Farnesoic acid. 2-trans,6-trans-Farnesal + NAD+ + H2O <=> Farnesoic acid + NADH + H+ (R08146, EC 1.2.1.3). Catalysed by aldehyde dehydrogenase (NAD+): IY72_13945, IY72_16020.
  (S)-Malate <=> Glyoxylate. (S)-Malate + CoA <=> Acetyl-CoA + H2O + Glyoxylate (R00472, EC 2.3.3.9). Catalysed by malate synthase: IY72_07900.
  5-Hydroxyisourate <=> 5-Hydroxy-2-oxo-4-ureido-2,5-dihydro-1H-imidazole-5-carboxylate. 5-Hydroxyisourate + H2O <=> 5-Hydroxy-2-oxo-4-ureido-2,5-dihydro-1H-imidazole-5-carboxylate (R06601, EC 3.5.2.17). Catalysed by 5-hydroxyisourate hydrolase: IY72_02310.
  (S)-Allantoin <=> Allantoate. (S)-Allantoin + H2O <=> Allantoate (R02425, EC 3.5.2.5). Catalysed by allantoinase: IY72_01550.
  L-Threonine <=> 2-Oxobutanoate. L-Threonine <=> 2-Oxobutanoate + Ammonia (R00996, EC 4.3.1.19). Catalysed by threonine dehydratase: IY72_04955.
  S-Adenosyl-L-homocysteine <=> S-Ribosyl-L-homocysteine. S-Adenosyl-L-homocysteine + H2O <=> S-Ribosyl-L-homocysteine + Adenine (R00194, EC 3.2.2.9). Catalysed by adenosylhomocysteine nucleosidase: IY72_12400.
  7,8-Dihydroneopterin 3'-triphosphate <=> 6-Pyruvoyltetrahydropterin. 7,8-Dihydroneopterin 3'-triphosphate <=> 6-Pyruvoyltetrahydropterin + Triphosphate (R04286, EC 4.2.3.12). Catalysed by 6-pyruvoyltetrahydropterin/6-carboxytetrahydropterin synthase: IY72_09415.
  N-Acetyl-D-mannosamine <=> N-Acetyl-D-mannosamine 6-phosphate. ATP + N-Acetyl-D-mannosamine <=> ADP + N-Acetyl-D-mannosamine 6-phosphate (R02705, EC 2.7.1.60). Catalysed by N-acetylmannosamine-6-phosphate 2-epimerase / N-acetylmannosamine kinase: IY72_12665.
  Ammonia <=> L-Glutamine. ATP + L-Glutamate + Ammonia <=> ADP + Orthophosphate + L-Glutamine (R00253, EC 6.3.1.2). Catalysed by glutamine synthetase: glnA (IY72_04730), IY72_14635, IY72_14795.
  (2R)-3-Sulfolactate <=> 3-Sulfopyruvate. (2R)-3-Sulfolactate + NAD+ <=> 3-Sulfopyruvate + NADH + H+ (R07136, EC 1.1.1.37). Catalysed by malate dehydrogenase: IY72_09195.
  L-Tyrosine <=> 3-(4-Hydroxyphenyl)pyruvate. L-Tyrosine + 2-Oxoglutarate <=> 3-(4-Hydroxyphenyl)pyruvate + L-Glutamate (R00734, EC 2.6.1.1, 2.6.1.9). Catalysed by aspartate aminotransferase: IY72_07090; histidinol-phosphate aminotransferase: IY72_02960, IY72_09485.
  Propanoyl-CoA <=> Propenoyl-CoA. Electron-transferring flavoprotein + Propanoyl-CoA <=> Reduced electron-transferring flavoprotein + Propenoyl-CoA (R04432, EC 1.3.8.1). Catalysed by butyryl-CoA dehydrogenase: IY72_12860.
  3-Oxopropanoate <=> Acetyl-CoA. 3-Oxopropanoate + CoA + NAD+ <=> Acetyl-CoA + CO2 + NADH + H+ (R00705, EC 1.2.1.18, 1.2.1.27). Catalysed by malonate-semialdehyde dehydrogenase (acetylating) / methylmalonate-semialdehyde dehydrogenase: IY72_08750, IY72_14395.
  3-Oxopropanoate <=> Acetyl-CoA. 3-Oxopropanoate + CoA + NADP+ <=> Acetyl-CoA + CO2 + NADPH + H+ (R00706, EC 1.2.1.18). Catalysed by malonate-semialdehyde dehydrogenase (acetylating) / methylmalonate-semialdehyde dehydrogenase: IY72_08750, IY72_14395.
  2-Hydroxy-5-carboxymethylmuconate semialdehyde <=> 5-Carboxymethyl-2-hydroxymuconate. 2-Hydroxy-5-carboxymethylmuconate semialdehyde + NAD+ + H2O <=> 5-Carboxymethyl-2-hydroxymuconate + NADH + H+ (R04418, EC 1.2.1.60). Catalysed by 5-carboxymethyl-2-hydroxymuconic-semialdehyde dehydrogenase: IY72_16825.
  5-Carboxymethyl-2-hydroxymuconate <=> 5-Carboxy-2-oxohept-3-enedioate (R04379, EC 5.3.3.10). Catalysed by 5-carboxymethyl-2-hydroxymuconate isomerase: IY72_16830.
  D-Galacturonate <=> D-Tagaturonate (R01983, EC 5.3.1.12). Catalysed by glucuronate isomerase: IY72_15030.
  Acetoacetate <=> (R)-3-Hydroxybutanoate. (R)-3-Hydroxybutanoate + NAD+ <=> Acetoacetate + NADH + H+ (R01361, EC 1.1.1.30). Catalysed by 3-hydroxybutyrate dehydrogenase: IY72_08495, IY72_14135.
  1-Dephospho-KDO2-lipid A <=> 1-PEtN-KDO2-lipid A. Phosphatidylethanolamine + 1-Dephospho-KDO2-lipid A <=> Diacylglycerol + 1-PEtN-KDO2-lipid A (R12202, EC 2.7.8.43). Catalysed by lipid A ethanolaminephosphotransferase: IY72_09285.
  8-Amino-7-(carboxyamino)nonanoate <=> Dethiobiotin. 8-Amino-7-(carboxyamino)nonanoate + ATP <=> Dethiobiotin + ADP + Orthophosphate (R12934, EC 6.3.3.3). Catalysed by dethiobiotin synthetase: IY72_13070.
  D-Glucose 1-phosphate <=> CDP-glucose. CTP + D-Glucose 1-phosphate <=> Diphosphate + CDP-glucose (R00956, EC 2.7.7.33). Catalysed by glucose-1-phosphate cytidylyltransferase: IY72_12820.
  Decaprenol phosphate + UDP-N-acetyl-D-glucosamine <=> GlcNAc-pyrophosphoryldecaprenol. UDP-N-acetyl-D-glucosamine + Decaprenol phosphate <=> UMP + GlcNAc-pyrophosphoryldecaprenol (R12075, EC 2.7.8.35). Catalysed by UDP-GlcNAc:undecaprenyl-phosphate/decaprenyl-phosphate GlcNAc-1-phosphate transferase: IY72_12765.
  1D-myo-Inositol 3-phosphate <=> myo-Inositol. 1D-myo-Inositol 3-phosphate + H2O <=> myo-Inositol + Orthophosphate (R01187, EC 3.1.3.25). Catalysed by myo-inositol-1(or 4)-monophosphatase: IY72_08200, IY72_09890, IY72_11670, IY72_14570.
  Agmatine <=> Putrescine. Agmatine + H2O <=> Putrescine + Urea (R01157, EC 3.5.3.11). Catalysed by agmatinase: IY72_03675, IY72_09330.
  N4-Acetylaminobutanal <=> 4-Acetamidobutanoate. N4-Acetylaminobutanal + NAD+ + H2O <=> 4-Acetamidobutanoate + NADH + H+ (R05050, EC 1.2.1.3). Catalysed by aldehyde dehydrogenase (NAD+): IY72_13945, IY72_16020.
  2-Oxo-2,3-dihydrofuran-5-acetate <=> 3-Oxoadipate. 2-Oxo-2,3-dihydrofuran-5-acetate + H2O <=> 3-Oxoadipate (R02991, EC 3.1.1.24). Catalysed by 3-oxoadipate enol-lactonase: IY72_13810.
  1-Acyl-sn-glycerol 3-phosphate <=> Phosphatidate. Phosphatidate + CoA <=> 1-Acyl-sn-glycerol 3-phosphate + Acyl-CoA (R02241, EC 2.3.1.51). Catalysed by 1-acyl-sn-glycerol-3-phosphate acyltransferase: IY72_09525.
  (S)-1-Pyrroline-5-carboxylate <=> L-Proline. L-Proline + NAD+ <=> (S)-1-Pyrroline-5-carboxylate + NADH + H+ (R01248, EC 1.5.1.2). Catalysed by pyrroline-5-carboxylate reductase: IY72_14870.
  3-(Methylthio)propanoyl-CoA <=> 3-(Methylthio)acryloyl-CoA. 3-(Methylthio)propanoyl-CoA + Acceptor <=> 3-(Methylthio)acryloyl-CoA + Reduced acceptor (R11130, EC 1.3.99.41). Catalysed by 3-(methylsulfanyl)propanoyl-CoA dehydrogenase: IY72_01845, IY72_14940.
  Prephenate <=> 3-(4-Hydroxyphenyl)pyruvate. Prephenate + NAD+ <=> 3-(4-Hydroxyphenyl)pyruvate + CO2 + NADH + H+ (R01728, EC 1.3.1.12). Catalysed by cyclohexadieny/prephenate dehydrogenase: IY72_09490.
  L-Arogenate <=> L-Tyrosine. L-Arogenate + NAD+ <=> L-Tyrosine + CO2 + NADH + H+ (R00732, EC 1.3.1.43). Catalysed by cyclohexadieny/prephenate dehydrogenase: IY72_09490.
  L-Arogenate <=> L-Phenylalanine. L-Arogenate <=> L-Phenylalanine + H2O + CO2 (R00691, EC 4.2.1.51). Catalysed by prephenate dehydratase: IY72_00070.
  GDP-4-amino-4,6-dideoxy-alpha-D-mannose <=> GDP-N-formyl-alpha-D-perosamine. 10-Formyltetrahydrofolate + GDP-4-amino-4,6-dideoxy-alpha-D-mannose <=> Tetrahydrofolate + GDP-N-formyl-alpha-D-perosamine (R12790, EC 2.1.2.14). Catalysed by GDP-perosamine N-formyltransferase: IY72_02360.
  D-Glucose 1-phosphate <=> D-Glucose 6-phosphate (R08639, EC 5.4.2.2). Catalysed by phosphoglucomutase: IY72_00160.
  Thiosulfate <=> Tetrathionate. 2 Thiosulfate + 2 Ferricytochrome c <=> Tetrathionate + 2 Ferrocytochrome c (R00029, EC 1.8.2.2). Catalysed by thiosulfate dehydrogenase: IY72_12365.
  GDP-4-dehydro-6-deoxy-D-mannose <=> GDP-L-fucose. GDP-L-fucose + NADP+ <=> GDP-4-dehydro-6-deoxy-D-mannose + NADPH + H+ (R05692, EC 1.1.1.271). Catalysed by GDP-L-fucose synthase: IY72_12705.
  Hexadecanoic acid <=> Palmitoyl-CoA. ATP + Hexadecanoic acid + CoA <=> AMP + Palmitoyl-CoA + Diphosphate (R01280, EC 6.2.1.3). Catalysed by long-chain-fatty-acid---CoA ligase: IY72_01285.
  Ubiquinone + NADH + H+ => Ubiquinol + NAD+. Ubiquinone + NADH + H+ + 4 H+ <=> Ubiquinol + NAD+ + 4 H+ (R11945, EC 7.1.1.2). Catalysed by NADH-quinone oxidoreductase subunit A: IY72_03750; NADH-quinone oxidoreductase subunit B: IY72_03755; NADH-quinone oxidoreductase subunit C: IY72_03760; NADH-quinone oxidoreductase subunit D: IY72_03765; NADH-quinone oxidoreductase subunit E: IY72_03770; NADH-quinone oxidoreductase subunit F: IY72_03775; NADH-quinone oxidoreductase subunit G: IY72_03780; NADH-quinone oxidoreductase subunit H: IY72_03785; NADH-quinone oxidoreductase subunit I: IY72_03790; NADH-quinone oxidoreductase subunit J: IY72_03795; NADH-quinone oxidoreductase subunit K: IY72_03800; NADH-quinone oxidoreductase subunit L: IY72_03805; NADH-quinone oxidoreductase subunit M: IY72_03810; NADH-quinone oxidoreductase subunit N: IY72_03815.
  D-Ribose 5-phosphate <=> 5-Phospho-alpha-D-ribose 1-diphosphate. ATP + D-Ribose 5-phosphate <=> AMP + 5-Phospho-alpha-D-ribose 1-diphosphate (R01049, EC 2.7.6.1). Catalysed by ribose-phosphate pyrophosphokinase: IY72_07265.
  2-Oxoadipate <=> Glutaryl-CoA. 2-Oxoadipate + CoA + NAD+ <=> Glutaryl-CoA + CO2 + NADH + H+ (R01933, EC 1.2.1.-). Catalysed by dihydrolipoyl dehydrogenase: IY72_05340, IY72_09155, IY72_13225; 2-oxoglutarate dehydrogenase E2 component (dihydrolipoamide succinyltransferase): IY72_09175.
  Malonyl-[acyl-carrier protein] + Hexadecanoyl-[acp] <=> 3-Oxostearoyl-[acp]. Hexadecanoyl-[acp] + Malonyl-[acyl-carrier protein] <=> 3-Oxostearoyl-[acp] + Acyl-carrier protein + CO2 (R07762, EC 2.3.1.179, 2.3.1.41). Catalysed by 3-oxoacyl-[acyl-carrier-protein] synthase I: IY72_10675; 3-oxoacyl-[acyl-carrier-protein] synthase II: IY72_02075, IY72_03985, IY72_03990.
  3-Oxostearoyl-[acp] <=> (3R)-3-Hydroxyoctadecanoyl-[acyl-carrier protein]. 3-Oxostearoyl-[acp] + NADPH + H+ <=> (3R)-3-Hydroxyoctadecanoyl-[acyl-carrier protein] + NADP+ (R07763, EC 1.1.1.100). Catalysed by 3-oxoacyl-[acyl-carrier protein] reductase: IY72_02065, IY72_10060, IY72_12590, fabG, IY72_17175.
  (3R)-3-Hydroxyoctadecanoyl-[acyl-carrier protein] <=> (2E)-Octadecenoyl-[acp]. (3R)-3-Hydroxyoctadecanoyl-[acyl-carrier protein] <=> (2E)-Octadecenoyl-[acp] + H2O (R07764, EC 2.3.1.-, 4.2.1.-). Catalysed by 3-hydroxyacyl-[acyl-carrier-protein] dehydratase: IY72_05460.
  (2E)-Octadecenoyl-[acp] <=> Octadecanoyl-[acyl-carrier protein]. (2E)-Octadecenoyl-[acp] + NADH + H+ <=> Octadecanoyl-[acyl-carrier protein] + NAD+ (R07765, EC 1.3.1.9). Catalysed by enoyl-[acyl-carrier protein] reductase I: IY72_01880, IY72_10670.
  Retinol <=> Retinal. Retinol + NAD+ <=> Retinal + NADH + H+ (R02124, EC 1.1.1.1). Catalysed by alcohol dehydrogenase: IY72_03980, IY72_12615, IY72_14645; alcohol dehydrogenase, propanol-preferring: IY72_00855, IY72_05010.
  CoA <=> Acyl-carrier protein. CoA + Apo-[acyl-carrier protein] <=> Adenosine 3',5'-bisphosphate + Acyl-carrier protein (R01625, EC 2.7.8.7). Catalysed by holo-[acyl-carrier protein] synthase: IY72_03070; enterobactin synthetase component D / holo-[acyl-carrier protein] synthase: IY72_17085.
  Pantetheine 4'-phosphate <=> Dephospho-CoA. Dephospho-CoA + H2O <=> Pantetheine 4'-phosphate + AMP (R03036, EC 3.6.1.9). Catalysed by nucleoside triphosphate diphosphatase: IY72_05040.
  Acetoacetyl-CoA <=> Acetoacetate. ATP + Acetoacetate + CoA <=> AMP + Diphosphate + Acetoacetyl-CoA (R01357, EC 6.2.1.16). Catalysed by acetoacetyl-CoA synthetase: IY72_10845.
  Acetoacetyl-CoA <=> (S)-3-Hydroxybutanoyl-CoA. (S)-3-Hydroxybutanoyl-CoA + NADP+ <=> Acetoacetyl-CoA + NADPH + H+ (R01976, EC 1.1.1.157). Catalysed by 3-hydroxybutyryl-CoA dehydrogenase: IY72_07560, IY72_09395, IY72_09945, IY72_11725, IY72_16420.
  (S)-3-Hydroxybutanoyl-CoA <=> (R)-3-Hydroxybutanoyl-CoA (R03276, EC 5.1.2.3). Catalysed by 3-hydroxyacyl-CoA dehydrogenase / enoyl-CoA hydratase / 3-hydroxybutyryl-CoA epimerase: IY72_14930.
  3-Oxopropanoate <=> beta-Alanine. L-Alanine + 3-Oxopropanoate <=> Pyruvate + beta-Alanine (R00907, EC 2.6.1.18). Catalysed by beta-alanine--pyruvate transaminase: IY72_15565.
  Propanoyl-CoA <=> Enzyme N6-(S-propyldihydrolipoyl)lysine. Propanoyl-CoA + Enzyme N6-(dihydrolipoyl)lysine <=> CoA + Enzyme N6-(S-propyldihydrolipoyl)lysine (R10998, EC 2.3.1.168). Catalysed by 2-oxoisovalerate dehydrogenase E2 component (dihydrolipoyl transacylase): IY72_13220.
  Fumarate <=> L-Aspartate. L-Aspartate <=> Fumarate + Ammonia (R00490, EC 4.3.1.1). Catalysed by aspartate ammonia-lyase: IY72_09335.
  L-Glutamate <=> L-Glutamine. L-Glutamine + H2O <=> L-Glutamate + Ammonia (R00256, EC 3.5.1.2, 6.3.5.5). Catalysed by glutaminase: IY72_12315; carbamoyl-phosphate synthase large subunit: IY72_07065; carbamoyl-phosphate synthase small subunit: IY72_07045; phosphoribosylformylglycinamidine synthase subunit PurQ / glutaminase: IY72_03930.
  L-Glutamate <=> D-Glutamate (R00260, EC 5.1.1.3). Catalysed by glutamate racemase: IY72_05665.
  2-Oxoglutarate <=> L-Glutamate. 2 L-Glutamate + NADP+ <=> L-Glutamine + 2-Oxoglutarate + NADPH + H+ (R00114, EC 1.4.1.13). Catalysed by glutamate synthase (NADPH) large chain: IY72_10910; glutamate synthase (NADPH) small chain: gltD.
  L-Glutamate <=> (S)-1-Pyrroline-5-carboxylate. (S)-1-Pyrroline-5-carboxylate + NAD+ + 2 H2O <=> L-Glutamate + NADH + H+ (R00707, EC 1.2.1.88). Catalysed by RHH-type transcriptional regulator, proline utilization regulon repressor / proline dehydrogenase / delta 1-pyrroline-5-carboxylate dehydrogenase: putA.
  2-Oxoglutarate <=> L-Glutamate. L-Glutamate + NAD+ + H2O <=> 2-Oxoglutarate + Ammonia + NADH + H+ (R00243, EC 1.4.1.2). Catalysed by glutamate dehydrogenase: IY72_08680, IY72_14325.
  Glyoxylate <=> Glycolate. Glycolate + NADP+ <=> Glyoxylate + NADPH + H+ (R00465, EC 1.1.1.79). Catalysed by glyoxylate/hydroxypyruvate reductase: IY72_10770.
  (4R)-4-Hydroxy-2-oxoglutarate <=> L-erythro-4-Hydroxyglutamate. L-erythro-4-Hydroxyglutamate + 2-Oxoglutarate <=> (4R)-4-Hydroxy-2-oxoglutarate + L-Glutamate (R05052, EC 2.6.1.1). Catalysed by aspartate aminotransferase: IY72_07090.
  L-erythro-4-Hydroxyglutamate <=> L-1-Pyrroline-3-hydroxy-5-carboxylate. L-1-Pyrroline-3-hydroxy-5-carboxylate + NAD+ + 2 H2O <=> L-erythro-4-Hydroxyglutamate + NADH + H+ (R04444, EC 1.2.1.88). Catalysed by RHH-type transcriptional regulator, proline utilization regulon repressor / proline dehydrogenase / delta 1-pyrroline-5-carboxylate dehydrogenase: putA.
  L-erythro-4-Hydroxyglutamate <=> L-1-Pyrroline-3-hydroxy-5-carboxylate. L-1-Pyrroline-3-hydroxy-5-carboxylate + NADP+ + 2 H2O <=> L-erythro-4-Hydroxyglutamate + NADPH + H+ (R04445, EC 1.2.1.88). Catalysed by RHH-type transcriptional regulator, proline utilization regulon repressor / proline dehydrogenase / delta 1-pyrroline-5-carboxylate dehydrogenase: putA.
  L-erythro-4-Hydroxyglutamate <=> L-4-Hydroxyglutamate semialdehyde. L-erythro-4-Hydroxyglutamate + NADH + H+ <=> L-4-Hydroxyglutamate semialdehyde + NAD+ + H2O (R05051, EC 1.2.1.88). Catalysed by RHH-type transcriptional regulator, proline utilization regulon repressor / proline dehydrogenase / delta 1-pyrroline-5-carboxylate dehydrogenase: putA.
  (4R)-4-Hydroxy-2-oxoglutarate <=> L-erythro-4-Hydroxyglutamate. D-Aspartate + (4R)-4-Hydroxy-2-oxoglutarate <=> Oxaloacetate + L-erythro-4-Hydroxyglutamate (R05053, EC 2.6.1.21). Catalysed by D-alanine transaminase: IY72_15610.
  Glyoxylate <=> Glycolate. Glycolate + Acceptor <=> Glyoxylate + Reduced acceptor (R00476, EC 1.1.99.14). Catalysed by glycolate dehydrogenase FAD-linked subunit: IY72_09730, IY72_11510; glycolate dehydrogenase FAD-binding subunit: IY72_09735, IY72_11515; glycolate dehydrogenase iron-sulfur subunit: IY72_09740, IY72_11520.
  Pyridoxine <=> Pyridoxine phosphate. ATP + Pyridoxine <=> ADP + Pyridoxine phosphate (R01909, EC 2.7.1.35). Catalysed by pyridoxine kinase: IY72_08735, IY72_14380.
  Glycine <=> L-Threonine. L-Threonine <=> Glycine + Acetaldehyde (R00751, EC 4.1.2.48). Catalysed by threonine aldolase: IY72_10905.
  Pyruvate <=> (S)-Lactate. (S)-Lactate + 2 Ferricytochrome c <=> Pyruvate + 2 Ferrocytochrome c + 2 H+ (R00196, EC 1.1.2.3). Catalysed by L-lactate dehydrogenase (cytochrome): lldD (IY72_15535).
  Acetate <=> Acetyl adenylate. ATP + Acetate <=> Diphosphate + Acetyl adenylate (R00316, EC 6.2.1.1). Catalysed by acetyl-CoA synthetase: IY72_08640, IY72_12875, IY72_14285.
  Acetyl adenylate <=> Acetyl-CoA. Acetyl adenylate + CoA <=> AMP + Acetyl-CoA (R00236, EC 6.2.1.1). Catalysed by acetyl-CoA synthetase: IY72_08640, IY72_12875, IY72_14285.
  Acetaldehyde <=> Acetate. Acetaldehyde + NAD+ + H2O <=> Acetate + NADH + H+ (R00710, EC 1.2.1.3). Catalysed by aldehyde dehydrogenase (NAD+): IY72_13945, IY72_16020.
  Acetaldehyde <=> Acetate. Acetaldehyde + NADP+ + H2O <=> Acetate + NADPH + H+ (R00711, EC 1.2.1.-). Catalysed by aldehyde dehydrogenase: IY72_00850.
  alpha-D-Ribose 1-methylphosphonate 5-triphosphate <=> alpha-D-Ribose 1-methylphosphonate 5-phosphate. alpha-D-Ribose 1-methylphosphonate 5-triphosphate + H2O <=> alpha-D-Ribose 1-methylphosphonate 5-phosphate + Diphosphate (R10186, EC 3.6.1.63). Catalysed by alpha-D-ribose 1-methylphosphonate 5-triphosphate diphosphatase: IY72_04020.
  D-Ribose 1,5-bisphosphate <=> 5-Phospho-alpha-D-ribose 1-diphosphate. D-Ribose 1,5-bisphosphate + ATP <=> 5-Phospho-alpha-D-ribose 1-diphosphate + ADP (R06836, EC 2.7.4.23). Catalysed by ribose 1,5-bisphosphokinase: IY72_05225.
  (S)-Lactate <=> Lactoyl-CoA. Lactoyl-CoA + Propanoate <=> (S)-Lactate + Propanoyl-CoA (R01449, EC 2.8.3.1). Catalysed by propionate CoA-transferase: IY72_10080.
  Pyruvate <=> (R)-Lactate. (R)-Lactate + 2 Ferricytochrome c <=> Pyruvate + 2 Ferrocytochrome c + 2 H+ (R00197, EC 1.1.2.4). Catalysed by D-lactate dehydrogenase (cytochrome): IY72_06695.
  Pyruvate <=> Acetyl-CoA. Pyruvate + CoA + NAD+ <=> Acetyl-CoA + CO2 + NADH + H+ (R00209, EC 1.2.1.104). Catalysed by pyruvate dehydrogenase E1 component subunit alpha: IY72_05355; pyruvate dehydrogenase E1 component subunit beta: IY72_05350; dihydrolipoyl dehydrogenase: IY72_05340, IY72_09155, IY72_13225; pyruvate dehydrogenase E2 component (dihydrolipoyllysine-residue acetyltransferase): IY72_05345, IY72_17190.
  Pyruvate <=> L-Cysteine. L-Cysteine + H2O <=> Hydrogen sulfide + Pyruvate + Ammonia (R00782, EC 4.4.1.13). Catalysed by cysteine-S-conjugate beta-lyase: IY72_03455.
  L-Cystine <=> Thiocysteine. L-Cystine + H2O <=> Pyruvate + Ammonia + Thiocysteine (R02408, EC 4.4.1.13). Catalysed by cysteine-S-conjugate beta-lyase: IY72_03455.
  L-Cysteate <=> 3-Sulfopyruvate. L-Cysteate + 2-Oxoglutarate <=> 3-Sulfopyruvate + L-Glutamate (R02433, EC 2.6.1.1). Catalysed by aspartate aminotransferase: IY72_07090.
  Pyruvate <=> D-Alanine. D-Alanine + 2-Oxoglutarate <=> Pyruvate + D-Glutamate (R01148, EC 2.6.1.21). Catalysed by D-alanine transaminase: IY72_15610.
  D-Alanine <=> D-Alanyl-D-alanine. ATP + 2 D-Alanine <=> ADP + Orthophosphate + D-Alanyl-D-alanine (R01150, EC 6.3.2.4). Catalysed by D-alanine-D-alanine ligase: IY72_06035, IY72_06780.
  Pyruvate <=> D-Alanine. D-Amino acid + Pyruvate <=> 2-Oxo acid + D-Alanine (R01344, EC 2.6.1.21). Catalysed by D-alanine transaminase: IY72_15610.
  Pyruvate <=> Mercaptopyruvate. Mercaptopyruvate + Thioredoxin <=> Hydrogen sulfide + Pyruvate + Thioredoxin disulfide (R03105, EC 2.8.1.2). Catalysed by thiosulfate/3-mercaptopyruvate sulfurtransferase: sseA (IY72_04975).
  3-Sulfinylpyruvate <=> 3-Sulfino-L-alanine. 3-Sulfino-L-alanine + 2-Oxoglutarate <=> 3-Sulfinylpyruvate + L-Glutamate (R02619, EC 2.6.1.1). Catalysed by aspartate aminotransferase: IY72_07090.
  L-Cysteine + [Enzyme]-cysteine <=> [Enzyme]-S-sulfanylcysteine. [Enzyme]-cysteine + L-Cysteine <=> [Enzyme]-S-sulfanylcysteine + L-Alanine (R07460, EC 2.8.1.7). Catalysed by cysteine desulfurase: IY72_04360.
  Mercaptopyruvate <=> L-Cysteine. L-Cysteine + 2-Oxoglutarate <=> Mercaptopyruvate + Glutamate (R00896, EC 2.6.1.1). Catalysed by aspartate aminotransferase: IY72_07090.
  Phosphoenolpyruvate <=> Pyruvate. Nucleoside triphosphate + Pyruvate <=> NDP + Phosphoenolpyruvate (R02320, EC 2.7.1.40). Catalysed by pyruvate kinase: IY72_08370, IY72_14010.
  Glyoxylate <=> Glycolate. Glycolate + NAD+ <=> Glyoxylate + NADH + H+ (R00717, EC 1.1.1.26). Catalysed by glyoxylate reductase: IY72_10700.
  2-Oxoglutarate <=> Succinyl-CoA. 2-Oxoglutarate + CoA + NAD+ <=> Succinyl-CoA + CO2 + NADH + H+ (R08549, EC 1.2.1.105). Catalysed by 2-oxoglutarate dehydrogenase E1 component: sucA; dihydrolipoyl dehydrogenase: IY72_05340, IY72_09155, IY72_13225; 2-oxoglutarate dehydrogenase E2 component (dihydrolipoamide succinyltransferase): IY72_09175.
  D-Glutamate <=> D-Glutamine. D-Glutamine + H2O <=> D-Glutamate + Ammonia (R01579, EC 3.5.1.2). Catalysed by glutaminase: IY72_12315; phosphoribosylformylglycinamidine synthase subunit PurQ / glutaminase: IY72_03930.
  (3S)-Citramalyl-CoA <=> (S)-2-Methylmalate. Succinyl-CoA + (S)-2-Methylmalate <=> Succinate + (3S)-Citramalyl-CoA (R03154, EC 2.8.3.22). Catalysed by itaconate CoA-transferase: IY72_09660, IY72_11440.
  Succinate semialdehyde <=> 2,4-Dihydroxyhept-2-enedioate. Succinate semialdehyde + Pyruvate <=> 2,4-Dihydroxyhept-2-enedioate (R01647, EC 4.1.2.52). Catalysed by 4-hydroxy-2-oxoheptanedioate aldolase: IY72_03950, IY72_16805.
  2-Hydroxy-6-oxoocta-2,4,7-trienoate <=> 3-Vinylcatechol. 3-Vinylcatechol + Oxygen <=> 2-Hydroxy-6-oxoocta-2,4,7-trienoate (R05404, EC 1.13.11.2). Catalysed by catechol 2,3-dioxygenase: IY72_03960.
  2-Methylpropanoyl-CoA <=> 2-Methylprop-2-enoyl-CoA. 2-Methylpropanoyl-CoA + Acceptor <=> 2-Methylprop-2-enoyl-CoA + Reduced acceptor (R02661, EC 1.3.8.1, 1.3.8.7). Catalysed by butyryl-CoA dehydrogenase: IY72_12860; acyl-CoA dehydrogenase: IY72_14960.
  2-Methylprop-2-enoyl-CoA <=> (S)-3-Hydroxyisobutyryl-CoA. 2-Methylprop-2-enoyl-CoA + H2O <=> (S)-3-Hydroxyisobutyryl-CoA (R04224, EC 4.2.1.17). Catalysed by enoyl-CoA hydratase: IY72_07565, IY72_09940, IY72_10735, IY72_11720, IY72_16425; 3-hydroxyacyl-CoA dehydrogenase / enoyl-CoA hydratase / 3-hydroxybutyryl-CoA epimerase: IY72_14930.
  (S)-3-Hydroxyisobutyrate <=> (S)-Methylmalonate semialdehyde. (S)-3-Hydroxyisobutyrate + NAD+ <=> (S)-Methylmalonate semialdehyde + NADH + H+ (R05066, EC 1.1.1.31). Catalysed by 3-hydroxyisobutyrate dehydrogenase: IY72_04455, IY72_06245.
  (S)-Methylmalonate semialdehyde <=> Propanoyl-CoA. (S)-Methylmalonate semialdehyde + CoA + NAD+ <=> Propanoyl-CoA + CO2 + NADH + H+ (R00935, EC 1.2.1.27). Catalysed by malonate-semialdehyde dehydrogenase (acetylating) / methylmalonate-semialdehyde dehydrogenase: IY72_08750, IY72_14395.
  (S)-Methylmalonate semialdehyde <=> Methylmalonate. (S)-Methylmalonate semialdehyde + NAD+ + H2O <=> Methylmalonate + NADH + H+ (R03869, EC 1.2.1.3). Catalysed by aldehyde dehydrogenase (NAD+): IY72_13945, IY72_16020.
  (S)-Methylmalonate semialdehyde <=> L-3-Aminoisobutanoate. L-Alanine + (S)-Methylmalonate semialdehyde <=> Pyruvate + L-3-Aminoisobutanoate (R04187, EC 2.6.1.18). Catalysed by beta-alanine--pyruvate transaminase: IY72_15565.
